Alanine, aspartate and glutamate metabolism in Anaerostipes hadrus
Subsystem of 649756.0 (lanl/friendlyNets), a genome-scale metabolic model of Anaerostipes hadrus. It holds 14 reactions and 26 genes.
The model file names no subsystems; reactions are grouped by the subsystem or pathway that their identifiers have in BiGG, VMH, KEGG or MetaCyc, so a group may be only a fragment of its pathway.

reaction | equation | compartment | EC | gene rule | PMID
rxn00262_c0: L-Aspartic acid:oxygen oxidoreductase (deaminating) | O2 + H2O + L-Aspartate => H2O2 + NH3 + Oxaloacetate | cytosol | 1.4.3.16, 1.4.3.2 | CBL37638.1 | -
rxn00260_c0: L-Aspartate:2-oxoglutarate aminotransferase | 2-Oxoglutarate + L-Aspartate <=> L-Glutamate + Oxaloacetate | cytosol | 2.6.1.1 | CBL39408.1 or CBL39408.1 or CBL37534.1 or CBL37861.1 | -
rxn00191_c0: L-Alanine:2-oxoglutarate aminotransferase | 2-Oxoglutarate + L-Alanine <=> Pyruvate + L-Glutamate | cytosol | 2.6.1.2 | CBL39377.1 | -
rxn00555_c0: L-glutamine:D-fructose-6-phosphate isomerase (deaminating) | L-Glutamine + D-fructose-6-phosphate <=> L-Glutamate + D-Glucosamine phosphate | cytosol | 2.6.1.16 | CBL38014.1 | -
rxn00187_c0: L-Glutamate:ammonia ligase (ADP-forming) | ATP + NH3 + L-Glutamate => ADP + Phosphate + L-Glutamine + H+ | cytosol | 6.3.1.2 | CBL37982.1 or CBL38637.1 | -
rxn00416_c0: L-aspartate:L-glutamine amido-ligase (AMP-forming) | L-Glutamine + H2O + ATP + L-Aspartate => L-Asparagine + PPi + AMP + L-Glutamate + 2 H+ | cytosol | 6.3.5.4 | CBL37975.1 | -
rxn00184_c0: L-Glutamate:NADP+ oxidoreductase (deaminating) | H2O + NADP + L-Glutamate <=> NADPH + NH3 + 2-Oxoglutarate + H+ | cytosol | 1.4.1.3, 1.4.1.4 | CBL39864.1 or CBL37913.1 or CBL39239.1 or CBL37626.1 or CBL39510.1 or CBL39392.1 or CBL38532.1 or CBL39863.1 or CBL37282.1 | -
rxn00085_c0: L-Glutamate:NADP+ oxidoreductase (transaminating) | NADP + 2 L-Glutamate <=> NADPH + 2-Oxoglutarate + L-Glutamine + H+ | cytosol | 1.4.1.13 | CBL39864.1 and (CBL37913.1 or CBL39239.1 or CBL37626.1 or CBL39510.1 or CBL39392.1 or CBL38532.1 or CBL39863.1) | -
rxn00189_c0: L-Glutamine amidohydrolase | H2O + L-Glutamine => NH3 + L-Glutamate | cytosol | 3.5.1.2, 3.5.1.38, 6.3.5.4 | CBL38889.1 or CBL37981.1 or CBL37980.1 or CBL39529.1 | -
rxn00113_c0: Carbon-dioxide:ammonia ligase (ADP-forming,carbamate-phosphorylating) | H2O + 2 ATP + CO2 + NH3 => Carbamoylphosphate + 2 ADP + Phosphate + 3 H+ | cytosol | 6.3.4.16, 6.3.4.16- | CBL37356.1 | -
rxn01434_c0: L-Citrulline:L-aspartate ligase (AMP-forming) | Citrulline + ATP + L-Aspartate => PPi + AMP + 2 H+ + L-Argininosuccinate | cytosol | 6.3.4.5 | CBL37473.1 | -
rxn00802_c0: 2-(Nomega-L-arginino)succinate arginine-lyase (fumarate-forming) | L-Argininosuccinate <=> L-Arginine + Fumarate | cytosol | 4.3.2.1 | CBL37478.1 | -
rxn00347_c0: L-Aspartate ammonia-lyase | L-Aspartate <=> NH3 + Fumarate | cytosol | 3.5.1.38, 4.3.1.1 | CBL37873.1 | -
rxn00272_c0: L-Alanine:glyoxylate aminotransferase | L-Alanine + Glyoxalate => Pyruvate + Glycine | cytosol | 2.6.1.44 | - | -